1121308.8.PATRIC.KEGGprot.bhi (csbl/cdifficile_diet_interactions): Fluorobenzoate degradation
Organism: an organism or community that the file does not name
3 reactions and 3 genes.
The model file names no subsystems; reactions are grouped by the subsystem or pathway that their identifiers have in BiGG, VMH, KEGG or MetaCyc, so a group may be only a fragment of its pathway.
Gene identifiers with a prefix, such as mgy:MGMSRv2__3679, appear to be sequence matches in KEGG and can belong to other species.

1. 5-fluoromuconolactone lactonohydrolase, EC 3.1.1.45
   5-Fluoromuconolactone + H2O ⇌ F- + 2 H+ + Maleylacetate  (cytosol)
   Genes: mgy:MGMSRv2__3679 or pla:Plav_2252

2. 4-fluoromuconolactone lactonohydrolase, EC 3.1.1.45
   4-Fluoromuconolactone + H2O ⇌ 2 H+ + F- + Maleylacetate  (cytosol)
   Genes: mgy:MGMSRv2__3679 or pla:Plav_2252

3. 4-fluoromuconolactone lyase (decyclizing), EC 5.5.1.1
   4-Fluoromuconolactone → 3-Fluoro-cis,cis-muconate + H+  (cytosol)
   Genes: bkw:BkAM31D_16425

Genes: mgy:MGMSRv2__3679, pla:Plav_2252, bkw:BkAM31D_16425